Phospholipid Biosynthesis CL(15:0cycw5/16:1(9Z)/16:1(9Z)/15:0cycw5) (SMP0001143, PW001127)

Organism: Escherichia coli
Category: Metabolite Pathway / Metabolic

Summary:
Phospholipids are membrane components in E. coli. The major phospholipids of E. coli are phosphatidylethanolamine, phosphatidylglycerol, and cardiolipin. All phospholipids contain sn-glycerol-3-phosphate esterified with fatty acids at the sn-1 and sn-2 positions. The reaction starts from a glycerone phosphate (dihydroxyacetone phosphate) produced in glycolysis. The glycerone phosphate is transformed into an sn-glycerol 3-phosphate (glycerol 3 phosphate) by NADPH-driven glycerol-3-phosphate dehydrogenase. sn-Glycerol 3-phosphate is transformed to a 1-acyl-sn-glycerol 3-phosphate (lysophosphatidic acid). This can be achieved by an sn-glycerol-3-phosphate acyltransferase that interacts either with a long-chain acyl-CoA or with an acyl-[acp]. The 1-acyl-sn-glycerol 3-phosphate is transformed into a 1,2-diacyl-sn-glycerol 3-phosphate (phosphatidic acid) through a 1-acylglycerol-3-phosphate O-acyltransferase. This compound is then converted into a CPD-diacylglycerol through a CTP phosphatidate cytididyltransferase. CPD-diacylglycerol can be transformed either into an L-1-phosphatidylserine or an L-1-phosphatidylglycerol-phosphate through a phosphatidylserine synthase or a phosphatidylglycerophosphate synthase, respectively. The L-1-phosphatidylserine transforms into L-1-phosphatidylethanolamine through a phosphatidylserine decarboxylase. On the other hand, L-1-phosphatidylglycerol-phosphate gets transformed into an L-1-phosphatidyl-glycerol through a phosphatidylglycerophosphatase. These 2 products combine to produce a cardiolipin and an ethanolamine. The L-1 phosphatidyl-glycerol can also interact with cardiolipin synthase resulting in a glycerol and a cardiolipin.

Reactions:
1. Dihydroxyacetone phosphate + Hydrogen Ion + NADPH => NADP + Glycerol 3-phosphate; enzyme: glycerol-3-phosphate dehydrogenase (aerobic) (gpsA); EC 1.1.1.94
2. Acyl carrier protein (acpP) + Glycerol 3-phosphate => Acyl carrier protein (acpP) + LPA(18:1(9Z)/0:0); enzyme: Glycerol-3-phosphate acyltransferase (plsB)
3. LPA(18:1(9Z)/0:0) + Stearoyl-CoA => Coenzyme A + DG(19:1(9Z)/18:1(9Z)/0:0); enzyme: 1-acyl-sn-glycerol-3-phosphate acyltransferase (plsC)
4. Cytidine triphosphate + Hydrogen Ion + DG(19:1(9Z)/18:1(9Z)/0:0) => CDP-DG(19:1(9Z)/18:1(9Z)) + Pyrophosphate; enzyme: Phosphatidate cytidylyltransferase (cdsA)
5. CDP-DG(19:1(9Z)/18:1(9Z)) + Glycerol 3-phosphate => Cytidine monophosphate + Hydrogen Ion + PGP(18:1(9Z)/18:1(9Z)); enzyme: CDP-diacylglycerol--glycerol-3-phosphate 3-phosphatidyltransferase (pgsA)
6. CDP-DG(19:1(9Z)/18:1(9Z)) + L-Serine => Cytidine monophosphate + Hydrogen Ion + PS(19:iso/18:1(9Z)); enzyme: CDP-diacylglycerol--serine O-phosphatidyltransferase (pssA)
7. Acyl carrier protein (acpP) + LPA(18:1(9Z)/0:0) => Acyl carrier protein (acpP) + DG(19:1(9Z)/18:1(9Z)/0:0); enzyme: 1-acyl-sn-glycerol-3-phosphate acyltransferase (plsC)
8. Octadecenoyl-CoA (N-C18:1CoA) + Glycerol 3-phosphate => Coenzyme A + LPA(18:1(9Z)/0:0); enzyme: Glycerol-3-phosphate acyltransferase (plsB)
9. Hydrogen Ion + PS(16:0/14:1(9Z)) => Carbon dioxide + PE(15:0/15:0); enzyme: Phosphatidylserine decarboxylase proenzyme (psd)
10. PGP(16:1(9Z)/16:1(9Z)) + Water => PG(16:1(9Z)/16:1(9Z)) + Phosphate; enzyme: phosphatidylglycerophosphatase (pgpB, pgpA)
11. 2 PG(16:1(9Z)/16:1(9Z)) => Glycerol + CL(16:1(9Z)/16:1(9Z)/16:1(9Z)/16:1(9Z)); enzyme: cardiolipin synthase (clsB, clsA)
12. PG(16:1(9Z)/16:1(9Z)) + PE(15:0/15:0) => Ethanolamine + CL(15:0cyclo/16:1(9Z)/16:1(9Z)/15:0cyclo); enzyme: cardiolipin synthase c (clsC)

Linked pathways:
glycolysis and pyruvate dehydrogenase (SMP00807)

Proteins:
1-acyl-sn-glycerol-3-phosphate acyltransferase (plsC, P26647); Cardiolipin synthase (clsA, P0A6H8); Glycerol-3-phosphate dehydrogenase [NAD(P)+] (gpsA, P0A6S7); Phosphatidylglycerophosphatase A (pgpA, P18200); CDP-diacylglycerol--serine O-phosphatidyltransferase (pssA, P23830); Putative cardiolipin synthase ybhO (clsB, P0AA84); Acyl carrier protein (acpP, P0A6A8); Glycerol-3-phosphate acyltransferase (plsB, P0A7A7); CDP-diacylglycerol--glycerol-3-phosphate 3-phosphatidyltransferase (pgsA, P0ABF8); cardiolipin synthase c (clsC, P75919); Phosphatidate cytidylyltransferase (cdsA, P0ABG1); Phosphatidylserine decarboxylase proenzyme (psd, P0A8K1); Phosphatidylglycerophosphatase B (pgpB, P0A924)

Metabolites:
CDP-DG(19:1(9Z)/18:1(9Z)); CL(15:0cyclo/16:1(9Z)/16:1(9Z)/15:0cyclo); CL(16:1(9Z)/16:1(9Z)/16:1(9Z)/16:1(9Z)); Carbon dioxide; Coenzyme A; Cytidine monophosphate; Cytidine triphosphate; DG(19:1(9Z)/18:1(9Z)/0:0); Dihydroxyacetone phosphate; Ethanolamine; Glycerol; Glycerol 3-phosphate; Hydrogen Ion; L-Serine; LPA(18:1(9Z)/0:0); NADP; NADPH; Octadecenoyl-CoA (N-C18:1CoA); PE(15:0/15:0); PG(16:1(9Z)/16:1(9Z)); PGP(16:1(9Z)/16:1(9Z)); PGP(18:1(9Z)/18:1(9Z)); PS(16:0/14:1(9Z)); PS(19:iso/18:1(9Z)); Phosphate; Pyrophosphate; Stearoyl-CoA; Water

References:
PMID 26443744, PMID 8041620, PMID 9278503, PMID 16738553, PMID 10074094, PMID 6251087, PMID 6997313, PMID 1557036, PMID 2995358, PMID 2002065, PMID 9205837, PMID 3042771, PMID 7610040, PMID 3003065, PMID 8195097, PMID 9097040, PMID 2846511, PMID 8940025